Streptomycin biosynthesis in Alistipes indistinctus
Subsystem of 626932.184 (emmamglass/ProbioticsAndWomensHealth), a genome-scale metabolic model of Alistipes indistinctus. It holds 7 reactions and 19 genes.
The model file names no subsystems; reactions are grouped by the subsystem or pathway that their identifiers have in BiGG, VMH, KEGG or MetaCyc, so a group may be only a fragment of its pathway.
Identifiers like eat:EAT1b_2794 are KEGG genes, often of other species, which seem to stand in for this genome's matching genes.

1. Myo-Inositol-1(Or 4)-Monophosphatase (rxn28001_c), EC 3.1.3.25
   Inositol 3-phosphate + H2O → Phosphate + L-Inositol  (cytosol)
   Genes: eat:EAT1b_2794 or ald:GFH31_02115

2. myo-Inositol:NAD+ 2-oxidoreductase (rxn00879_c), EC 1.1.1.18
   NAD + L-Inositol ⇌ 2-Inosose + NADH + H+  (cytosol)
   Genes: pet:PEIBARAKI_4687 or plh:VT85_08435 or abac:LuPra_02916 or ald:GFH31_06015 or ald:GFH31_12505 or gmr:GmarT_47020 or eol:Emtol_4141 or djj:COP05_08575

3. Hexokinase (rxn34232_c), EC 2.7.1.1, 2.7.1.2
   ATP + D-Glucose ⇌ ADP + H+ + D-glucose-6-phosphate  (cytosol)
   Genes: ctx:Clo1313_1831 or osp:Odosp_0254 or rhoz:GXP67_30270 or ald:GFH31_09680

4. Dttp:Alpha-D-Glucose-1-Phosphate Thymidylyltransferase (rxn33715_c), EC 2.7.7.24
   TTP + Glucose-1-phosphate ⇌ PPi + dTDPglucose  (cytosol)
   Genes: ada:A5CPEGH6_05060 or xyl:ET495_09035

5. Dtdp-Glucose 4,6-Dehydratase (rxn33182_c), EC 4.2.1.46
   dTDPglucose → H2O + dTDP-4-oxo-6-deoxy-D-glucose  (cytosol)
   Genes: ald:GFH31_10035

6. dTDP-4-dehydro-6-deoxy-D-glucose 3,5-epimerase (rxn02000_c), EC 5.1.3.13
   dTDP-4-oxo-6-deoxy-D-glucose ⇌ dTDP-4-oxo-L-rhamnose  (cytosol)
   Genes: aok:A3BBH6_13940

7. Dtdp-4-Dehydrorhamnose Reductase (rxn32259_c), EC 1.1.1.133
   dTDP-4-oxo-L-rhamnose + NADPH + H+ ⇌ dTDP-rhamnose + NADP  (cytosol)
   Genes: aok:A3BBH6_13950